AGORA 1.03 Bacteroides graminisolvens DSM 19988: CoA synthesis
Organism: Bacteroides graminisolvens DSM 19988
11 reactions and 10 genes.

1. acyl-carrier protein synthase, EC 2.7.8.7
   apoprotein + CoA → acyl carrier protein + H+ + adenosine 3,5-bismonophosphate(4-)  (cytosol)
   Genes: g.207058.CDS.1606

2. 2 dehydropantoate formaldehyde lyase 3 methyl 2 oxobutanoate forming
   2-Dehydropantoate ⇌ 3-methyl-2-oxobutanoate + formaldehyde  (cytosol)
   Genes: g.207058.CDS.2622

3. 3-methyl-2-oxobutanoate hydroxymethyltransferase, EC 2.1.2.11
   3-methyl-2-oxobutanoate + H2O + 5,10-Methylenetetrahydrofolate → 2-Dehydropantoate + 5,6,7,8-Tetrahydrofolate  (cytosol)
   Genes: g.207058.CDS.617 or g.207058.CDS.2622

4. 2 dehydropantoate 2 reductase
   2-Dehydropantoate + H+ + NADPH ⇌ NADP+ + (R)-Pantoate  (cytosol)
   Genes: g.207058.CDS.1845 or g.207058.CDS.692 or g.207058.CDS.692

5. pantothenate synthase, EC 6.3.2.1
   beta-alanine + ATP + (R)-Pantoate → AMP + H+ + (R)-Pantothenate + Diphosphate  (cytosol)
   Genes: g.207058.CDS.304

6. Pantothenate Kinase, EC 2.7.1.33
   ATP + (R)-Pantothenate → D-4-Phosphopantothenate + ADP + H+  (cytosol)
   Genes: g.207058.CDS.447

7. Phosphopantothenate-Cysteine Ligase, EC 6.3.2, 6.3.2.5
   D-4-Phosphopantothenate + ATP + L-cysteine → N-((R)-4-Phosphopantothenoyl)-L-cysteine + AMP + H+ + Diphosphate  (cytosol)
   Genes: g.207058.CDS.1567

8. Phosphopantothenoylcysteine Decarboxylase, EC 4.1.1.36
   N-((R)-4-Phosphopantothenoyl)-L-cysteine + H+ → CO2 + Pantetheine 4-phosphate  (cytosol)
   Genes: g.207058.CDS.1567 and g.207058.CDS.1567

9. Phosphopantetheine Adenylyltransferase (Ec 2.7.7.3)
   ATP + H+ + Pantetheine 4-phosphate → Dephospho-CoA + Diphosphate  (cytosol)
   Genes: g.207058.CDS.119

10. Dephospho Coenzyme A Kinase, EC 2.7.1.24
   ATP + Dephospho-CoA → ADP + CoA + H+  (cytosol)
   Genes: g.207058.CDS.2149

11. (R)-4-Phosphopantothenate:L-Cysteine Ligase Ec:6.3.2.5
   D-4-Phosphopantothenate + CTP + L-cysteine → N-((R)-4-Phosphopantothenoyl)-L-cysteine + CMP + H+ + Diphosphate  (cytosol)
   Genes: g.207058.CDS.1567